Pyrimidine metabolism in Streptococcus pyogenes Alab49
Subsystem of 487215.4 (emmamglass/PATHGENN), a genome-scale metabolic model of Streptococcus pyogenes Alab49. It holds 63 reactions and 47 genes.
The model file names no subsystems; reactions are grouped by the subsystem or pathway that their identifiers have in BiGG, VMH, KEGG or MetaCyc, so a group may be only a fragment of its pathway.
Gene identifiers with a prefix, such as paee:R70331_06225, appear to be sequence matches in KEGG and can belong to other species.

1. 5'-Nucleotidase (Dcmp), EC 3.1.3.-, 3.1.3.5
   dCMP + H2O → Deoxycytidine + Phosphate  (cytosol)
   Genes: paee:R70331_06225 or bcir:C2I06_22655 or bih:BIP78_1623 or spg:SpyM3_0591

2. Deoxycytidine aminohydrolase, EC 3.5.4.14, 3.5.4.5
   H2O + H+ + Deoxycytidine ⇌ NH3 + Deoxyuridine  (cytosol)
   Genes: sagp:V193_04415 or spm:spyM18_1181

3. deoxyuridine:orthophosphate 2-deoxy-D-ribosyltransferase, EC 2.4.2.1, 2.4.2.23, 2.4.2.3
   Deoxyuridine + Phosphate ⇌ Uracil + deoxyribose-1-phosphate  (cytosol)
   Genes: stz:SPYALAB49_000724 or spy:SPy_1869 or stz:SPYALAB49_000726 or psyt:DSAG12_03462

4. Uridine:Phosphate Alpha-D-Ribosyltransferase, EC 2.4.2.2, 2.4.2.3
   Uridine + Phosphate ⇌ Uracil + Ribose 1-phosphate  (cytosol)
   Genes: spy:SPy_1869 or psyt:DSAG12_03462

5. UMP diphosphorylase, EC 2.4.2.9
   Uracil + PRPP → PPi + H+ + UMP  (cytosol)
   Genes: spy:SPy_0392 or spz:M5005_Spy0639

6. Ump Kinase, EC 2.7.4.14, 2.7.4.22, 2.7.4.4
   ATP + H+ + UMP ⇌ ADP + UDP  (cytosol)
   Genes: spy:SPy_0462 or stz:SPYALAB49_000647

7. Rxnqt-4150, EC 3.1.3.5
   H2O + UMP → Phosphate + Uridine  (cytosol)
   Genes: paee:R70331_06225 or bcir:C2I06_22655 or bih:BIP78_1623 or spg:SpyM3_0591

8. Cytidine Deaminase, EC 3.5.4.5
   H2O + H+ + Cytidine ⇌ NH3 + Uridine  (cytosol)
   Genes: sagp:V193_04415 or spm:spyM18_1181

9. ITP:uridine 5'-phosphotransferase, EC 2.7.1.48
   ITP + Uridine ⇌ IDP + H+ + UMP  (cytosol)
   Genes: spy:SPy_1368

10. ITP:cytidine 5'-phosphotransferase, EC 2.7.1.48
   ITP + Cytidine ⇌ CMP + H+ + IDP  (cytosol)
   Genes: spy:SPy_1368

11. dUTP:uridine 5'-phosphotransferase, EC 2.7.1.48
   Uridine + dUTP ⇌ H+ + UMP + dUDP  (cytosol)
   Genes: spy:SPy_1368

12. dGTP:uridine 5'-phosphotransferase, EC 2.7.1.48
   dGTP + Uridine ⇌ H+ + UMP + dGDP  (cytosol)
   Genes: spy:SPy_1368

13. GTP:uridine 5'-phosphotransferase, EC 2.7.1.48
   GTP + Uridine ⇌ GDP + H+ + UMP  (cytosol)
   Genes: spy:SPy_1368

14. UTP:uridine 5'-phosphotransferase, EC 2.7.1.48
   UTP + Uridine ⇌ UDP + H+ + UMP  (cytosol)
   Genes: spy:SPy_1368

15. dCTP:uridine 5'-phosphotransferase, EC 2.7.1.48
   Uridine + dCTP ⇌ H+ + UMP + dCDP  (cytosol)
   Genes: spy:SPy_1368

16. dTTP:uridine 5'-phosphotransferase, EC 2.7.1.48
   Uridine + TTP ⇌ H+ + UMP + dTDP  (cytosol)
   Genes: spy:SPy_1368

17. ATP:uridine 5'-phosphotransferase, EC 2.7.1.48
   ATP + Uridine ⇌ ADP + H+ + UMP  (cytosol)
   Genes: spy:SPy_1368

18. dATP:uridine 5'-phosphotransferase, EC 2.7.1.48
   dATP + Uridine ⇌ H+ + UMP + dADP  (cytosol)
   Genes: spy:SPy_1368

19. dATP:cytidine 5'-phosphotransferase, EC 2.7.1.48
   dATP + Cytidine ⇌ CMP + H+ + dADP  (cytosol)
   Genes: spy:SPy_1368

20. dTTP:cytidine 5'-phosphotransferase, EC 2.7.1.48
   TTP + Cytidine ⇌ dTDP + CMP + H+  (cytosol)
   Genes: spy:SPy_1368

21. Thymidylate Kinase, EC 2.7.4.12, 2.7.4.13, 2.7.4.9
   ATP + H+ + dTMP ⇌ ADP + dTDP  (cytosol)
   Genes: stz:SPYALAB49_000361

22. Dtdp Phosphotransferase, EC 2.7.4.6
   ATP + dTDP ⇌ ADP + TTP  (cytosol)
   Genes: sds:SDEG_1223 or spg:SpyM3_0584

23. 2'-Deoxycytidine diphosphate:oxidized-thioredoxin 2'-oxidoreductase, EC 1.17.4.1
   CDP + trdrd ⇌ dCDP + H2O + trdox  (cytosol)
   Genes: spb:M28_Spy0334 or jpo:G7058_09485 or spb:M28_Spy1116 or abi:Aboo_1160 or spg:SpyM3_0303 or spm:spyM18_1389

24. dCTP:cytidine 5'-phosphotransferase, EC 2.7.1.48
   dCTP + Cytidine ⇌ CMP + H+ + dCDP  (cytosol)
   Genes: spy:SPy_1368

25. Cytidylate Kinase, EC 2.7.4.14, 2.7.4.25
   ATP + H+ + dCMP ⇌ ADP + dCDP  (cytosol)
   Genes: stz:SPYALAB49_000647

26. Dcdp Phosphotransferase, EC 2.7.4.6
   ATP + dCDP ⇌ ADP + dCTP  (cytosol)
   Genes: sds:SDEG_1223 or spg:SpyM3_0584

27. 2'-Deoxyuridine 5'-Triphosphate:Oxydized-Thioredoxin 2'-Oxidoreductase, EC 1.17.4.2
   CTP + trdrd ⇌ dCTP + H2O + trdox  (cytosol)
   Genes: cace:CACET_c36640

28. Thioredoxin Reductase (Nadph), EC 1.6.4.5, 1.8.1.9
   NADPH + H+ + trdox ⇌ NADP + trdrd  (cytosol)
   Genes: mhad:B586_16720 or bprc:D521_1445 or taci:TDSAC_0959 or sphz:E3D81_00260 or stz:SPYALAB49_001402

29. 2'-Deoxyuridine 5'-diphosphate:oxidized-thioredoxin, EC 1.17.4.1
   UDP + trdrd ⇌ dUDP + H2O + trdox  (cytosol)
   Genes: spb:M28_Spy0334 or jpo:G7058_09485 or spb:M28_Spy1116 or abi:Aboo_1160 or spg:SpyM3_0303 or spm:spyM18_1389

30. dUTP:cytidine 5'-phosphotransferase, EC 2.7.1.48
   dUTP + Cytidine ⇌ CMP + H+ + dUDP  (cytosol)
   Genes: spy:SPy_1368

31. ATP:dUMP phosphotransferase, EC 2.7.4.4, 2.7.4.9
   ATP + H+ + dUMP ⇌ ADP + dUDP  (cytosol)
   Genes: stz:SPYALAB49_000361

32. Dudp Phosphotransferase, EC 2.7.4.6
   ATP + dUDP ⇌ ADP + dUTP  (cytosol)
   Genes: sds:SDEG_1223 or spg:SpyM3_0584

33. 2'-Deoxyuridine 5'-Triphosphate:Oxydized-Thioredoxin 2'-Oxidoreductase, EC 1.17.4.2
   UTP + trdrd ⇌ dUTP + H2O + trdox  (cytosol)
   Genes: cace:CACET_c36640

34. Dutp Pyrophosphatase, EC 3.6.1.19, 3.6.1.23
   H2O + dUTP → PPi + 2 H+ + dUMP  (cytosol)
   Genes: stz:SPYALAB49_000333 or spy:SPy_0235 or ntr:B0W44_04475

35. 5'-Nucleotidase (Dump), EC 3.1.3.5
   dUMP + H2O → Phosphate + Deoxyuridine  (cytosol)
   Genes: paee:R70331_06225 or bcir:C2I06_22655 or bih:BIP78_1623 or spg:SpyM3_0591

36. ATP:deoxyuridine 5'-phosphotransferase, EC 2.7.1.21
   ATP + Deoxyuridine ⇌ ADP + H+ + dUMP  (cytosol)
   Genes: spm:spyM18_1100

37. Dcmp Aminohydrolase, EC 3.5.4.12
   H2O + H+ + dCMP ⇌ NH3 + dUMP  (cytosol)
   Genes: spy:SPy_1823

38. 5,10-Methylenetetrahydrofolate:dUMP C-methyltransferase, EC 2.1.1.45
   5-10-Methylenetetrahydrofolate + dUMP → dTMP + Dihydrofolate  (cytosol)
   Genes: spym:M1GAS476_0748

39. 5'-nucleotidase (dTMP), EC 3.1.3.35, 3.1.3.5
   dTMP + H2O → Thymidine + Phosphate  (cytosol)
   Genes: paee:R70331_06225 or bcir:C2I06_22655 or bih:BIP78_1623 or spg:SpyM3_0591

40. ATP:thymidine 5'-phosphotransferase, EC 2.7.1.21
   Thymidine + ATP ⇌ dTMP + ADP + H+  (cytosol)
   Genes: spm:spyM18_1100

41. dGTP:cytidine 5'-phosphotransferase, EC 2.7.1.48
   dGTP + Cytidine ⇌ CMP + H+ + dGDP  (cytosol)
   Genes: spy:SPy_1368

42. Cytidine-5'-Monophosphate Phosphohydrolase, EC 3.1.3.5, 3.1.3.91
   CMP + H2O → Cytidine + Phosphate  (cytosol)
   Genes: paee:R70331_06225 or bcir:C2I06_22655 or bih:BIP78_1623 or spg:SpyM3_0591

43. UTP:cytidine 5'-phosphotransferase, EC 2.7.1.48
   UTP + Cytidine ⇌ UDP + CMP + H+  (cytosol)
   Genes: spy:SPy_1368

44. ATP:cytidine 5'-phosphotransferase, EC 2.7.1.-, 2.7.1.213, 2.7.1.48
   ATP + Cytidine ⇌ ADP + CMP + H+  (cytosol)
   Genes: spy:SPy_1368

45. GTP:cytidine 5'-phosphotransferase, EC 2.7.1.-, 2.7.1.48
   GTP + Cytidine ⇌ GDP + CMP + H+  (cytosol)
   Genes: spy:SPy_1368

46. 2',3'-Cyclic UMP 3'-nucleotidohydrolase, EC 3.1.4.16
   2',3'-Cyclic UMP + H2O ⇌ 3'-UMP + H+  (cytosol)
   Genes: bcir:C2I06_22655

47. 3'-nucleotidase (3'-UMP), EC 3.1.3.6
   H2O + 3'-UMP → Phosphate + Uridine  (cytosol)
   Genes: bcir:C2I06_22655

48. 2',3'-Cyclic CMP 3'-nucleotidohydrolase, EC 3.1.4.16
   2',3'-Cyclic CMP + H2O ⇌ 3'-CMP + H+  (cytosol)
   Genes: bcir:C2I06_22655

49. 3'-nucleotidase (3'-cMP), EC 3.1.3.6
   H2O + 3'-CMP → Phosphate + Cytidine  (cytosol)
   Genes: bcir:C2I06_22655

50. CARBPSYN-RXN, EC 6.3.5.5
   H2O + 2 ATP + L-Glutamine + H2CO3 → 2 ADP + Phosphate + L-Glutamate + 2 H+ + Carbamoylphosphate  (cytosol)
   Genes: haxi:HAALTHF_04080n or stz:SPYALAB49_000672 or spy:SPy_0833

51. ASPCARBTRANS-RXN, EC 2.1.3.2
   L-Aspartate + Carbamoylphosphate → Phosphate + H+ + N-Carbamoyl-L-aspartate  (cytosol)
   Genes: spy:SPy_0832

52. Dihydroorotase, EC 3.5.2.3
   N-Carbamoyl-L-aspartate + H+ ⇌ S-Dihydroorotate + H2O  (cytosol)
   Genes: stz:SPYALAB49_000736

53. Dihydroorotate Dehydrogenase (Ambiguous), EC 1.3.3.1, 1.3.98.1
   O2 + S-Dihydroorotate → H2O2 + Orotate  (cytosol)
   Genes: stz:SPYALAB49_001164

54. OPRT, EC 2.4.2.10
   Orotidylic acid + PPi + H+ ⇌ Orotate + PRPP  (cytosol)
   Genes: spm:spyM18_0960

55. (S)-Dihydroorotate:Nad+ Oxidoreductase, EC 1.3.1.14, 1.3.3.2
   NAD + S-Dihydroorotate ⇌ NADH + H+ + Orotate  (cytosol)
   Genes: cki:Calkr_1374

56. ODCase, EC 4.1.1.23
   H+ + Orotidylic acid → CO2 + UMP  (cytosol)
   Genes: spg:SpyM3_0616

57. 3-Hydroxypropionate:Nadp+ Oxidoreductase, EC 1.1.1.-, 1.1.1.298
   Hydracrylic acid + NADP ⇌ 3-Oxopropanoate + NADPH + H+  (cytosol)
   Genes: stz:SPYALAB49_000850

58. Cytidylate Kinase, EC 2.7.4.14, 2.7.4.25
   ATP + CMP + H+ ⇌ ADP + CDP  (cytosol)
   Genes: stz:SPYALAB49_000647

59. ATP:CDP phosphotransferase, EC 2.7.4.6
   ATP + CDP ⇌ ADP + CTP  (cytosol)
   Genes: sds:SDEG_1223 or spg:SpyM3_0584

60. ATP:UDP phosphotransferase, EC 2.7.4.6
   ATP + UDP ⇌ ADP + UTP  (cytosol)
   Genes: sds:SDEG_1223 or spg:SpyM3_0584

61. CTP synthase, EC 6.3.4.2
   H2O + ATP + L-Glutamine + UTP → ADP + Phosphate + L-Glutamate + CTP + 2 H+  (cytosol)
   Genes: stz:SPYALAB49_001599

62. Utp:Ammonia Ligase (Adp-Forming), EC 6.3.4.2
   ATP + NH3 + UTP → ADP + Phosphate + CTP + 2 H+  (cytosol)
   Genes: stz:SPYALAB49_001599

63. Atp:2'-Deoxy-5-Hydroxymethylcytidine-5'-Diphosphate Phosphotransferase, EC 2.7.4.6
   2'-Deoxy-5-hydroxymethylcytidine-5'-diphosphate + ATP ⇌ 2'-Deoxy-5-hydroxymethylcytidine-5'-triphosphate + ADP  (cytosol)
   Genes: sds:SDEG_1223 or spg:SpyM3_0584